Butanoate metabolism in Bacteroidales bacterium UBA6360
Subsystem of 1950683.0 (lanl/friendlyNets), a genome-scale metabolic model of Bacteroidales bacterium UBA6360. It holds 4 reactions and 7 genes.
The model file names no subsystems; reactions are grouped by the subsystem or pathway that their identifiers have in BiGG, VMH, KEGG or MetaCyc, so a group may be only a fragment of its pathway.

1. Butanoyl-CoA:acetate CoA-transferase, EC 2.8.3.8
   Butyryl-CoA + Acetate <-> Butyrate + Acetyl-CoA  (cytosol)
   Genes: MDA3821766.1 or MDA3821767.1

2. rxn02527, EC 1.1.1.-
   Butanal + NADH + H+ <-> n-Butanol + NAD  (cytosol)
   Genes: MDA3823007.1

3. Acetoacetate:CoA ligase (AMP-forming), EC 6.2.1.16
   ATP + CoA + Acetoacetate -> PPi + AMP + H+ + Acetoacetyl-CoA  (cytosol)
   Genes: MDA3822228.1 or MDA3822925.1 or MDA3821412.1

4. butanoyl-CoA:phosphate butanoyltransferase, EC 2.3.1.19
   Phosphate + Butyryl-CoA <-> Butanoylphosphate + CoA  (cytosol)
   Genes: MDA3821057.1